A KEGG organism pathway
Organism: Achromobacter sp. ES-001 (Prokaryotes > Bacteria > Betaproteobacteria > Achromobacter)
Derived from the reference map by orthology, which does not show that the pathway is active here.

[Reaction sequence 1]
1) Nitrate => Nitrite. Nitrite + Acceptor + H2O <=> Nitrate + Reduced acceptor (R00798, EC 1.7.99.-). Catalysed by nitrate reductase / nitrite oxidoreductase, alpha subunit: KYT87_15515; nitrate reductase / nitrite oxidoreductase, beta subunit: narH (KYT87_15510); nitrate reductase gamma subunit: narI (KYT87_15500); nitrate reductase (cytochrome): napA (KYT87_10565); nitrate reductase (cytochrome), electron transfer subunit: KYT87_10560. Alternatively: Nitrate + Hydroquinone <=> Nitrite + Quinone + H2O (R09497, EC 1.7.5.1). Catalysed by nitrate reductase / nitrite oxidoreductase, alpha subunit: KYT87_15515; nitrate reductase / nitrite oxidoreductase, beta subunit: narH; nitrate reductase gamma subunit: narI. Alternatively: 2 Ferrocytochrome + Nitrate <=> 2 Ferricytochrome + Nitrite + H2O (R03071, EC 1.9.6.1). Catalysed by nitrate reductase (cytochrome): napA.
2) Nitrite => Ammonia. Ammonia + 3 NAD+ + 2 H2O <=> Nitrite + 3 NADH + 3 H+ (R00787, EC 1.7.1.15). Catalysed by nitrite reductase (NADH) large subunit: nirB (KYT87_16365); nitrite reductase (NADH) small subunit: nirD (KYT87_16370).

[Further reactions]
- Ammonia => L-Glutamine. ATP + L-Glutamate + Ammonia <=> ADP + Orthophosphate + L-Glutamine (R00253, EC 6.3.1.2). Catalysed by glutamine synthetase: KYT87_29475.
- L-Glutamate <=> Ammonia. L-Glutamate + NAD+ + H2O <=> 2-Oxoglutarate + Ammonia + NADH + H+ (R00243, EC 1.4.1.3). Catalysed by glutamate dehydrogenase (NAD(P)+): KYT87_11730.
- L-Glutamate <=> Ammonia. L-Glutamate + NADP+ + H2O <=> 2-Oxoglutarate + Ammonia + NADPH + H+ (R00248, EC 1.4.1.13, 1.4.1.3, 1.4.1.4). Catalysed by glutamate dehydrogenase (NAD(P)+): KYT87_11730; glutamate dehydrogenase (NADP+): gdhA (KYT87_28235); glutamate synthase (NADPH) large chain: KYT87_00985; glutamate synthase (NADPH) small chain: KYT87_00980.
- L-Glutamine => L-Glutamate. 2 L-Glutamate + NADP+ <=> L-Glutamine + 2-Oxoglutarate + NADPH + H+ (R00114, EC 1.4.1.13). Catalysed by glutamate synthase (NADPH) large chain: KYT87_00985; glutamate synthase (NADPH) small chain: KYT87_00980.
- CO2 => HCO3-. HCO3- + H+ <=> CO2 + H2O (R10092, EC 4.2.1.1). Catalysed by carbonic anhydrase: KYT87_12095, KYT87_15485, KYT87_26910.
- HCO3- + Cyanate => Carbamate. Cyanate + H+ + HCO3- <=> CO2 + Carbamate (R03546, EC 4.2.1.104). Catalysed by cyanate lyase: cynS (KYT87_02205), cynS (KYT87_19980).
- 2-Nitropropane => Nitrite. Ethylnitronate + Oxygen + Reduced FMN <=> Acetaldehyde + Nitrite + FMN + H2O (R00025, EC 1.13.12.16). Catalysed by nitronate monooxygenase: KYT87_00955, KYT87_01920, KYT87_03975, KYT87_15650.
- Formamide => Ammonia + Formate. Formamide + H2O <=> Formate + Ammonia (R00524, EC 3.5.1.49). Catalysed by formamidase: KYT87_17890.
- Nitrile => Ammonia. Nitrile + 2 H2O <=> Carboxylate + Ammonia (R00540, EC 3.5.5.1). Catalysed by nitrilase: KYT87_05680.

[Other genes on the map]
- KYT87_15520: NarK family nitrate/nitrite MFS transporter [K02575]
- KYT87_15525: NarK/NasA family nitrate transporter [K02575]
- KYT87_19965: ABC transporter substrate-binding protein [K15576]
- ntrB (KYT87_19970): (GenBank) nitrate ABC transporter permease [K15577]
- KYT87_19975: ABC transporter ATP-binding protein [K15578; EC 7.3.2.4]

Name of this pathway: Nitrogen metabolism - Achromobacter sp. ES-001
KEGG pathway acha00910
Class: Metabolism > Energy metabolism

[Modules complete in this genome]
- Dissimilatory nitrate reduction, nitrate => ammonia (M00530)
